Glycolysis/gluconeogenesis in Haemophilus parainfluenzae HK262
Subsystem of AGORA2 Haemophilus parainfluenzae HK262, a genome-scale metabolic model of Haemophilus parainfluenzae HK262, version 2.01. It holds 25 reactions and 31 genes.
Reactions are grouped by the subsystem they have in other AGORA2 strains.

reaction | equation | compartment | EC | gene rule | PMID
ACS: Acetyl Coenzyme A Synthetase | Acetate + ATP + CoA => Acetyl-CoA + AMP + Diphosphate | cytoplasm | 6.2.1.1 | - | -
PDHbr: pyruvate dehydrogenase (dihydrolipoamide) reversible | S-Acetyldihydrolipoamide + CoA <=> Acetyl-CoA + dihydrolipoamide | cytoplasm | 2.3.1.12 | HMPREF1118_RS04530 | -
ENO: Enolase | D-Glycerate 2-phosphate <=> H2O + Phosphoenolpyruvate | cytoplasm | 4.2.1.11 | 1095745.3.923_3.peg | -
PYK: Pyruvate Kinase | ADP + H+ + Phosphoenolpyruvate => ATP + Pyruvate | cytoplasm | 2.7.1.40 | 1095745.3.1267_36.peg | -
LDH_L: L-Lactate Dehydrogenase | L-lactate + NAD+ <=> H+ + NADH + Pyruvate | cytoplasm | 1.1.1.27 | HMPREF1118_RS04160 or HMPREF1118_RS04160 | -
FRUK: fructose-1-phosphate kinase | ATP + D-Fructose 1-phosphate => ADP + D-Fructose 1,6-bisphosphate + H+ | cytoplasm | 2.7.1.56 | (unknown gene and (WP_005699155.1 or HMPREF1118_RS00370)) or WP_005697152.1 or HMPREF1118_RS09500 | -
FBA: Fructose-Bisphosphate Aldolase | D-Fructose 1,6-bisphosphate <=> Dihydroxyacetone phosphate + Glyceraldehyde 3-phosphate | cytoplasm | 4.1.2.13 | 1095745.3.244_5.peg | -
TPI: Triose-Phosphate Isomerase | Dihydroxyacetone phosphate <=> Glyceraldehyde 3-phosphate | cytoplasm | 5.3.1.1 | 1095745.3.1974_45.peg | -
GAPD: Glyceraldehyde-3-Phosphate Dehydrogenase | Glyceraldehyde 3-phosphate + NAD+ + phosphate <=> 3-Phospho-D-glyceroyl phosphate + H+ + NADH | cytoplasm | 1.2.1.12, 1.2.1.59 | 1095745.3.1258_11.peg | -
ACYP: Acylphosphatase | 3-Phospho-D-glyceroyl phosphate + H2O => 3-Phospho-D-glycerate + H+ + phosphate | cytoplasm | 3.6.1.7 | HMPREF1118_RS01070 | -
PGK: Phosphoglycerate Kinase | 3-Phospho-D-glycerate + ATP <=> 3-Phospho-D-glyceroyl phosphate + ADP | cytoplasm | 2.7.2.3 | 1095745.3.245_30.peg | -
DPGM: Diphosphoglyceromutase | 3-Phospho-D-glyceroyl phosphate <=> 2,3-bisphosphonato-D-glycerate(5-) + H+ | cytoplasm | 5.4.2.4 | WP_005698308.1 | -
PGM: Phosphoglycerate Mutase | D-Glycerate 2-phosphate <=> 3-Phospho-D-glycerate | cytoplasm | 5.4.2.1, 5.4.2.11, 5.4.2.12 | 1095745.3.1958_33.peg | -
FBP: Fructose-Bisphosphatase | D-Fructose 1,6-bisphosphate + H2O => D-Fructose 6-phosphate + phosphate | cytoplasm | 3.1.3.11 | 1095745.3.1864_10.peg or 1095745.3.199_8.peg | -
G6PI3: beta-D-Glucose 6-phosphate ketol-isomerase | beta-D-glucose 6-phosphate <=> D-Fructose 6-phosphate | cytoplasm | 5.3.1.9 | WP_005698587.1 or HMPREF1118_RS03575 | -
PFK: Phosphofructokinase | ATP + D-Fructose 6-phosphate => ADP + D-Fructose 1,6-bisphosphate + H+ | cytoplasm | 2.7.1.11 | 1095745.3.1437_22.peg | -
PGI: Glucose-6-Phosphate Isomerase | D-Glucose 6-phosphate <=> D-Fructose 6-phosphate | cytoplasm | 5.3.1.9 | 1095745.3.1264_27.peg | -
G1PPi: Glucose-1-phosphatase, irreversible | D-Glucose 1-phosphate + H2O => D-glucose + phosphate | cytoplasm | - | HMPREF1118_RS04990 or WP_005698019.1 | -
GALM1r: aldose 1-epimerase (glucose), reversible | beta D-glucose <=> D-glucose | cytoplasm | 5.1.3.3 | HMPREF1118_RS07770 or HMPREF1118_RS09505 | -
HEX1: Hexokinase (D-Glucose:ATP) | ATP + D-glucose => ADP + D-Glucose 6-phosphate + H+ | cytoplasm | 2.7.1.1, 2.7.1.2 | - | -
G6PI: alpha-D-Glucose 6-phosphate ketol-isomerase | D-Glucose 6-phosphate <=> beta-D-glucose 6-phosphate | cytoplasm | 5.3.1.9 | HMPREF1118_RS03575 or WP_005698587.1 | -
PGMT: Phosphoglucomutase | D-Glucose 1-phosphate <=> D-Glucose 6-phosphate | cytoplasm | 5.4.2.2, 5.4.2.5, 5.4.2.8 | - | -
GLGC: glucose-1-phosphate adenylyltransferase | ATP + D-Glucose 1-phosphate + H+ => ADP alpha-D-glucoside(2-) + Diphosphate | cytoplasm | 2.7.7.27 | unknown gene and (HMPREF1118_RS00855 or glgC [WP_005699011.1]) | -
PEHL: 3-Phospho-D-erythronate hydro-lyase | 3-Phospho-D-erythronate <=> H2O + Phosphoenol-4-deoxy-3-tetrulosonate | cytoplasm | - | WP_005698315.1 or HMPREF1118_RS04145 | -
PFK_2: Phosphofructokinase | ATP + D-Tagatose 6-phosphate => ADP + H+ + D-Tagatose 1,6-biphosphate | cytoplasm | 2.7.1.11 | ((HMPREF1118_RS00370 or WP_005699155.1) and unknown gene) or HMPREF1118_RS02735 or WP_005698796.1 or HMPREF1118_RS09500 or WP_005697152.1 | -

Genes: HMPREF1118_RS01070, WP_005698308.1, 1095745.3.923_3.peg, 1095745.3.244_5.peg, 1095745.3.1864_10.peg, 1095745.3.199_8.peg, WP_005699155.1, HMPREF1118_RS00370, WP_005697152.1, HMPREF1118_RS09500, HMPREF1118_RS04990, WP_005698019.1, HMPREF1118_RS03575, WP_005698587.1, HMPREF1118_RS07770, HMPREF1118_RS09505, 1095745.3.1258_11.peg, HMPREF1118_RS00855, glgC, HMPREF1118_RS04160, HMPREF1118_RS04530, WP_005698315.1, HMPREF1118_RS04145, 1095745.3.1437_22.peg, HMPREF1118_RS02735, WP_005698796.1, 1095745.3.1264_27.peg, 1095745.3.245_30.peg, 1095745.3.1958_33.peg, 1095745.3.1267_36.peg, 1095745.3.1974_45.peg